One subsystem of AGORA2 Helicobacter pylori HP260Bi, a genome-scale metabolic model of Helicobacter pylori HP260Bi, version 2.01: 3 reactions and 2 genes.
Reactions are grouped by the subsystem they have in other AGORA2 strains.

reaction | equation | compartment | EC | gene rule | PMID
6, 7-Dihydropteridine Reductase | 6,7-dihydrobiopterin + H+ + NADH → NAD+ + 5,6,7,8-tetrahydrobiopterin | cytoplasm | 1.5.1.34 | HMPREF1452_RS03065 | -
GTP Cyclohydrolase I | GTP + H2O → 7,8-dihydroneopterin 3-triphosphate(4-) + Formate + H+ | cytoplasm | 3.5.4.16 | 1159080.3.745_1.peg | -
NADPH:6, 7-Dihydropteridine Oxidoreductase Ec:1.5.1.34 | 6,7-dihydrobiopterin + H+ + NADPH → NADP+ + 5,6,7,8-tetrahydrobiopterin | cytoplasm | - | HMPREF1452_RS03065 | -

Subsystem: Tetrahydrobiopterin metabolism